Nucleotide Metabolism in an organism or community that the file does not name
Subsystem of SRR9206387.asm1 (Gibbons-Lab/2021_microbiome_course_data), a genome-scale metabolic model of an organism or community that the file does not name. It holds 40 reactions and 16 genes.
The model file names no subsystems; reactions are grouped by the subsystem or pathway that their identifiers have in BiGG, VMH, KEGG or MetaCyc, so a group may be only a fragment of its pathway.

1. Adenylate kinase (Inorganic triphosphate) (ADK2), EC 2.7.4.3
   AMP + Inorganic triphosphate ⇌ ADP + Diphosphate  (cytosol)
   Genes: k141_77_79

2. Adenylate kinase (Inorganic triphosphate) (ADK2_1)
   AMP + Inorganic triphosphate ⇌ ADP + Diphosphate  (cytosol)
   Genes: k141_77_79

3. NCAIR synthetase and NCAIR mutase (AIRC4)
   5-amino-1-(5-phospho-D-ribosyl)imidazole + ATP + Bicarbonate → 5-amino-1-(5-phospho-D-ribosyl)imidazole-4-carboxylate + ADP + H+ + Phosphate  (cytosol)
   Genes: k141_53_30

4. Aspartate carbamoyltransferase (ASPCT_2)
   L-Aspartate + Carbamoyl phosphate → N-Carbamoyl-L-aspartate + H+ + Phosphate  (cytosol)
   Genes: k141_12_25

5. ATP pyridoxal 5'-phosphotransferase (ATPX5P)
   ATP + Pyridoxamine → ADP + Pyridoxamine 5'-phosphate + H+  (cytosol)
   Genes: k141_65_20

6. DTTP cytidine 5'-phosphotransferase (CDDTPP)
   Cytidine + DTTP ⇌ CMP + DTDP + H+  (cytosol)
   Genes: k141_26_155

7. CMP deaminase (CMPDAi), EC 3.5.4.12
   CMP + H2O + H+ → Ammonium + UMP  (cytosol)
   Genes: k141_21_5 or k141_77_287

8. CTP synthase  NH3 (CTPS1), EC 6.3.4.2
   ATP + Ammonium + UTP → ADP + CTP + 2 H+ + Phosphate  (cytosol)
   Genes: k141_48_112

9. Cytidine kinase (ATP) (CYTDK1_1)
   ATP + Cytidine → ADP + CMP + H+  (cytosol)
   Genes: k141_26_155

10. Cytidine kinase (GTP) (CYTDK2_1)
   Cytidine + GTP → CMP + GDP + H+  (cytosol)
   Genes: k141_26_155

11. Cytidylate kinase (dCMP,dGTP) (CYTK11_1)
   Cytidine + DGTP ⇌ CMP + DGDP + H+  (cytosol)
   Genes: k141_26_155

12. DATP cytidine 5'-phosphotransferase (DACTPP)
   Cytidine + DATP → CMP + DADP + H+  (cytosol)
   Genes: k141_26_155

13. DATP uridine 5'-phosphotransferase (DAUPP)
   DATP + Uridine → DADP + UMP + H+  (cytosol)
   Genes: k141_26_155

14. DCTP cytidine 5'-phosphotransferase (DCPP)
   Cytidine + DCTP → CMP + DCDP + H+  (cytosol)
   Genes: k141_26_155

15. DGTP uridine 5'-phosphotransferase (DGUPP)
   DGTP + Uridine → DGDP + UMP + H+  (cytosol)
   Genes: k141_26_155

16. Dihydoorotic acid dehydrogenase NAD (DHORD6)
   (S)-Dihydroorotate + NAD+ → H+ + NADH + Orotate  (cytosol)
   Genes: k141_15_7 and k141_15_8

17. DTTP uridine 5'-phosphotransferase (DTUPP)
   DTTP + Uridine → DTDP + UMP + H+  (cytosol)
   Genes: k141_26_155

18. DUTP cytidine 5'-phosphotransferase (DUCYTP)
   Cytidine + DUTP → CMP + DUDP + H+  (cytosol)
   Genes: k141_26_155

19. DUTP uridine 5'-phosphotransferase (DUUPP)
   DUTP + Uridine → DUDP + UMP + H+  (cytosol)
   Genes: k141_26_155

20. Glutamyl-tRNA synthetase (GLUTRS_3)
   ATP + L-Glutamate + TRNA (Glu) → AMP + L-Glutamyl-tRNA(Glu) + Diphosphate  (cytosol)
   Genes: k141_46_85

21. 5-Methylcytosine aminohydrolase (MCSNAH), EC 3.5.4.1
   5-Methylcytosine + H2O + H+ → Ammonium + Thymine  (cytosol)
   Genes: k141_80_125

22. Purine-nucleoside phosphorylase (Adenosine) (PUNP1_1)
   Adenosine + Phosphate ⇌ Adenine + Alpha-D-Ribose 1-phosphate  (cytosol)
   Genes: k141_77_21

23. Purine-nucleoside phosphorylase (Deoxyadenosine) (PUNP2_1)
   Deoxyadenosine + Phosphate ⇌ 2-Deoxy-D-ribose 1-phosphate + Adenine  (cytosol)
   Genes: k141_77_21

24. Deoxyuridine phosphorylase (DURIPP_1)
   Deoxyuridine + Phosphate ⇌ 2-Deoxy-D-ribose 1-phosphate + Uracil  (cytosol)
   Genes: k141_77_21

25. Purine-nucleoside phosphorylase (Deoxyguanosine) (PUNP4_1)
   Deoxyguanosine + Phosphate ⇌ 2-Deoxy-D-ribose 1-phosphate + Guanine  (cytosol)
   Genes: k141_77_21

26. Purine-nucleoside phosphorylase (Deoxyinosine) (PUNP6_1)
   Deoxyinosine + Phosphate ⇌ 2-Deoxy-D-ribose 1-phosphate + Hypoxanthine  (cytosol)
   Genes: k141_77_21

27. Purine-nucleoside phosphorylase (Inosine) (PUNP5_1)
   Inosine + Phosphate ⇌ Hypoxanthine + Alpha-D-Ribose 1-phosphate  (cytosol)
   Genes: k141_77_21

28. Purine-nucleoside phosphorylase (Xanthosine) (PUNP7_1)
   Phosphate + Xanthosine ⇌ Alpha-D-Ribose 1-phosphate + Xanthine  (cytosol)
   Genes: k141_77_21

29. Pyrimidine-nucleoside phosphorylase (cytosine) (PYNP1_1)
   Cytidine + Phosphate ⇌ Cytosine + Alpha-D-Ribose 1-phosphate  (cytosol)

30. Purine-nucleoside phosphorylase (Guanosine) (PUNP3_1)
   Guanosine + Phosphate → Guanine + Alpha-D-Ribose 1-phosphate  (cytosol)
   Genes: k141_77_21

31. Thymidine kinase (ATP:thymidine) (TMDK1_1)
   ATP + Thymidine → ADP + DTMP + H+  (cytosol)
   Genes: k141_80_162

32. UTP cytidine 5'-phosphotransferase (UCPP)
   Cytidine + UTP → CMP + UDP + H+  (cytosol)
   Genes: k141_26_155

33. DCTP uridine 5'-phosphotransferase (UDCTPP)
   DCTP + Uridine → DCDP + UMP + H+  (cytosol)
   Genes: k141_26_155

34. UTP uridine 5'-phosphotransferase (UDUPP)
   Uridine + UTP → UDP + UMP + H+  (cytosol)
   Genes: k141_26_155

35. Uridine kinase (ATP:Uridine) (URIK1_1)
   ATP + Uridine → ADP + UMP + H+  (cytosol)
   Genes: k141_26_155

36. Uridine kinase (GTP:Uridine) (URIK2_1)
   GTP + Uridine → GDP + UMP + H+  (cytosol)
   Genes: k141_26_155

37. Uridine kinase (ITP:Uridine) (URIK3_1)
   ITP + Uridine → IDP + UMP + H+  (cytosol)
   Genes: k141_26_155

38. ITP cytidine 5'-phosphotransferase (UUPP)
   Cytidine + ITP → CMP + IDP + H+  (cytosol)
   Genes: k141_72_296

39. Deoxyuridine kinase (ATP:Deoxyuridine) (DURIK1_1)
   ATP + Deoxyuridine → ADP + DUMP + H+  (cytosol)
   Genes: k141_80_162

40. 5'-nucleotidase (dUMP) (NTD1_1)
   DUMP + H2O → Deoxyuridine + Phosphate  (cytosol)
   Genes: k141_80_162 or k141_80_225